KBase model GCF_000025085.1: Phenylalanine metabolism
Organism: Staphylococcus lugdunensis HKU09-01
3 reactions and 3 genes.
The model file names no subsystems; reactions are grouped by the subsystem or pathway that their identifiers have in BiGG, VMH, KEGG or MetaCyc, so a group may be only a fragment of its pathway.

1. 2-phenylacetamide amidohydrolase, EC 3.5.1.4
   H2O + H+ + 2-Phenylacetamide <=> NH3 + PACT  (cytosol)
   Genes: SLGD_RS04800
   KEGG R02540

2. (S)-3-hydroxyacyl-CoA:NAD+ oxidoreductase, EC 1.1.1.157, 1.1.1.35
   NAD + 4 H+ + (3S)-3-Hydroxyadipyl-CoA <=> NADH + 3-Oxoadipyl-CoA  (cytosol)
   Genes: SLGD_RS03355
   KEGG R06941

3. L-Phenylalanine:2-oxoglutarate aminotransferase, EC 2.6.1.1, 2.6.1.5, 2.6.1.57
   2-Oxoglutarate + L-Phenylalanine <=> L-Glutamate + Phenylpyruvate  (cytosol)
   Genes: SLGD_RS10350
   KEGG R00694